One subsystem of AGORA2 Bacillus mycoides AH603, a genome-scale metabolic model of Bacillus mycoides AH603, version 2.01: 8 reactions and 13 genes.

reaction | equation | compartment | EC | gene rule | PMID
S-adenosyl-L-methionine:dTDP-3-amino-3,4,6-trideoxy-alpha-D-glucopyranose 3-N,N-dimethyltransferase | 2 S-Adenosyl-L-methionine + dTDP-3-amino-3,4,6-trideoxy-alpha-D-glucose <=> 2 S-Adenosyl-L-homocysteine + dTDP-alpha-D-desosamine + 2 proton | cytosol | - | WP_002064272.1 or BCERE0026_RS05510 | -
S-adenosyl-L-methionine:dTDP-4-oxo-2,6-dideoxy-L-mannose methyltransferase | S-Adenosyl-L-methionine + dTDP-4-oxo-2,6-dideoxy-L-mannose <=> S-Adenosyl-L-homocysteine + dTDP-3-methyl-4-oxo-2,6-dideoxy-L-glucose + proton | cytosol | - | WP_002064272.1 or BCERE0026_RS05510 | -
CDP-3,6-dideoxy-D-glucose 2-epimerase | CDP-3,6-dideoxy-D-glucose <=> CDP-3,6-dideoxy-D-mannose | cytosol | - | BCERE0026_RS24505 or WP_002068382.1 | -
ADP:glucose-1-phosphate adenylyltransferase | ADP + D-Glucose 1-phosphate + proton <=> ADP alpha-D-glucoside(2-) + hydrogenphosphate | cytosol | - | WP_002064455.1 | -
Glucose-1-Phosphate Thymidylyltransferase | dTTP + D-Glucose 1-phosphate + proton => dTDP-glucose(2-) + Diphosphate | cytosol | 2.7.7.24 | BCERE0026_RS05540 | -
DTDPglucose 4, 6-Dehydratase | dTDP-glucose(2-) => dTDP-4-dehydro-6-deoxy-alpha-D-glucose(2-) + Water | cytosol | 4.2.1.46 | BCERE0026_RS05550 or WP_002064282.1 or BCERE0026_RS25880 or BCERE0026_RS02200 | -
UDP-4-amino-4-deoxy-L-arabinose--oxoglutarate aminotransferase | L-glutamate + UDP-4-ketopentose <=> 2-Oxoglutarate + UDP-4-amino-4-deoxy-L-arabinose | cytosol | - | WP_002069610.1 | -
ATP:D-ribose-5-phosphate 1-phosphotransferase | ATP + alpha-D-Ribose 5-phosphate <=> ADP + proton + D-Ribose 1,5-bisphosphate | cytosol | - | BCERE0026_RS25090 or WP_002016305.1 | -

Genes: WP_002064272.1, BCERE0026_RS05510, BCERE0026_RS24505, WP_002068382.1, WP_002064455.1, BCERE0026_RS05540, WP_002069610.1, BCERE0026_RS25090, WP_002016305.1, BCERE0026_RS05550, WP_002064282.1, BCERE0026_RS25880, BCERE0026_RS02200

Subsystem: Nucleotide sugar metabolism